Lipopolysaccharide biosynthesis - Brevundimonas sp. MF30-B
KEGG pathway brf00540
Organism: Brevundimonas sp. MF30-B (Prokaryotes > Bacteria > Alphaproteobacteria > Brevundimonas)
Derived from the reference map by orthology, which does not show that the pathway is active here.
Only part of this genome's gene assignments is listed here.
Class: Metabolism > Glycan biosynthesis and metabolism

KDO2-lipid A biosynthesis, Raetz pathway, LpxL-LpxM type (module M00060, partly present)
Step 1: UDP-N-acetyl-alpha-D-glucosamine => UDP-3-O-(3-hydroxytetradecanoyl)-N-acetylglucosamine. (3R)-3-Hydroxytetradecanoyl-[acyl-carrier protein] + UDP-N-acetyl-alpha-D-glucosamine <=> Acyl-carrier protein + UDP-3-O-(3-hydroxytetradecanoyl)-N-acetylglucosamine (R04567, EC 2.3.1.129). Catalysed by UDP-N-acetylglucosamine acyltransferase: lpxA (E4M01_09290).
Step 2: UDP-3-O-(3-hydroxytetradecanoyl)-N-acetylglucosamine => UDP-3-O-(3-hydroxytetradecanoyl)-D-glucosamine. UDP-3-O-(3-hydroxytetradecanoyl)-N-acetylglucosamine + H2O <=> UDP-3-O-(3-hydroxytetradecanoyl)-D-glucosamine + Acetate (R04587, EC 3.5.1.108). Catalysed by UDP-3-O-[3-hydroxymyristoyl] N-acetylglucosamine deacetylase: E4M01_05685.
Step 3: UDP-3-O-(3-hydroxytetradecanoyl)-D-glucosamine => UDP-2,3-bis(3-hydroxytetradecanoyl)glucosamine. UDP-3-O-(3-hydroxytetradecanoyl)-D-glucosamine + (3R)-3-Hydroxytetradecanoyl-[acyl-carrier protein] <=> UDP-2,3-bis(3-hydroxytetradecanoyl)glucosamine + Acyl-carrier protein (R04550, EC 2.3.1.191). Catalysed by UDP-3-O-[3-hydroxymyristoyl] glucosamine N-acyltransferase: lpxD (E4M01_09300).
Step 4: UDP-2,3-bis(3-hydroxytetradecanoyl)glucosamine => Lipid X. UDP-2,3-bis(3-hydroxytetradecanoyl)glucosamine + H2O <=> UMP + Lipid X (R04549, EC 3.6.1.54). Catalysed by UDP-2,3-diacylglucosamine hydrolase: E4M01_09285.
Step 5: UDP-2,3-bis(3-hydroxytetradecanoyl)glucosamine + Lipid X => Lipid A disaccharide. UDP-2,3-bis(3-hydroxytetradecanoyl)glucosamine + Lipid X <=> UDP + Lipid A disaccharide (R04606, EC 2.4.1.182). Catalysed by lipid-A-disaccharide synthase: lpxB (E4M01_09280).
Step 6: Lipid A disaccharide => 2,3,2'3'-Tetrakis(3-hydroxytetradecanoyl)-D-glucosaminyl-1,6-beta-D-glucosamine 1,4'-bisphosphate. ATP + Lipid A disaccharide <=> ADP + 2,3,2'3'-Tetrakis(3-hydroxytetradecanoyl)-D-glucosaminyl-1,6-beta-D-glucosamine 1,4'-bisphosphate (R04657, EC 2.7.1.130). Catalysed by tetraacyldisaccharide 4'-kinase: lpxK (E4M01_08355).
Step 7: 2,3,2'3'-Tetrakis(3-hydroxytetradecanoyl)-D-glucosaminyl-1,6-beta-D-glucosamine 1,4'-bisphosphate => 3-Deoxy-D-manno-octulosonyl-lipid IV(A). 2,3,2'3'-Tetrakis(3-hydroxytetradecanoyl)-D-glucosaminyl-1,6-beta-D-glucosamine 1,4'-bisphosphate + CMP-3-deoxy-D-manno-octulosonate <=> 3-Deoxy-D-manno-octulosonyl-lipid IV(A) + CMP (R04658, EC 2.4.99.12). Catalysed by 3-deoxy-D-manno-octulosonic-acid transferase: E4M01_08360.
Step 8: 3-Deoxy-D-manno-octulosonyl-lipid IV(A) => KDO2-lipid IVA. 3-Deoxy-D-manno-octulosonyl-lipid IV(A) + CMP-3-deoxy-D-manno-octulosonate <=> KDO2-lipid IVA + CMP (R05074, EC 2.4.99.13). Catalysed by 3-deoxy-D-manno-octulosonic-acid transferase: E4M01_08360.
Step 9: KDO2-lipid IVA => Lauroyl-KDO2-lipid IV(A). Dodecanoyl-[acyl-carrier protein] + KDO2-lipid IVA <=> Lauroyl-KDO2-lipid IV(A) + Acyl-carrier protein (R05146, EC 2.3.1.241). Catalysed by Kdo2-lipid IVA lauroyltransferase/acyltransferase: E4M01_10470.
Step 10: Lauroyl-KDO2-lipid IV(A) => KDO2-lipid A. Reaction R05075.

Further reactions
Octadecanoyl-[acyl-carrier protein] + H. pylori KDO2-lipid IVA <=> Stearoyl-KDO2-lipid IVA + Acyl-carrier protein (R12193, EC 2.3.1.-). Catalysed by Kdo2-lipid IVA lauroyltransferase/acyltransferase: E4M01_10470.
3-Deoxy-D-manno-octulosonyl-lipid IV(A) + CMP-3-deoxy-D-manno-octulosonate <=> Di[3-deoxy-D-manno-octulosonyl]-lipid IV(A) + CMP (R06285, EC 2.4.99.13). Catalysed by 3-deoxy-D-manno-octulosonic-acid transferase: E4M01_08360.
